Biosynthesis of cofactors - Drosophila arizonae
KEGG pathway daz01240
Organism: Drosophila arizonae (Eukaryotes > Animals > Insects > Diptera)
Derived from the reference map by orthology, which does not show that the pathway is active here.
Class: Pathway map

[Heme biosynthesis, animals and fungi, glycine => heme (module M00868, complete in this genome)]
1. Glycine => 5-Aminolevulinate. Succinyl-CoA + Glycine <=> 5-Aminolevulinate + CoA + CO2 (R00830, EC 2.3.1.37). Catalysed by 5-aminolevulinate synthase: Alas (108617389).
2. 5-Aminolevulinate => Porphobilinogen. 2 5-Aminolevulinate <=> Porphobilinogen + 2 H2O (R00036, EC 4.2.1.24). Catalysed by porphobilinogen synthase: Pbgs (108614567).
3. Porphobilinogen => Hydroxymethylbilane. 4 Porphobilinogen + H2O <=> Hydroxymethylbilane + 4 Ammonia (R00084, EC 2.5.1.61). Catalysed by hydroxymethylbilane synthase: Hmbs (108613916).
4. Hydroxymethylbilane => Uroporphyrinogen III. Hydroxymethylbilane <=> Uroporphyrinogen III + H2O (R03165, EC 4.2.1.75). Catalysed by uroporphyrinogen-III synthase: Uros1 (108619050).
5. Uroporphyrinogen III => Coproporphyrinogen III. Uroporphyrinogen III <=> Coproporphyrinogen III + 4 CO2 (R03197, EC 4.1.1.37). Catalysed by uroporphyrinogen decarboxylase: Urod (108617463).
6. Coproporphyrinogen III => Protoporphyrinogen IX. Coproporphyrinogen III + Oxygen <=> Protoporphyrinogen IX + 2 CO2 + 2 H2O (R03220, EC 1.3.3.3). Catalysed by coproporphyrinogen III oxidase: Coprox (108610816).
7. Protoporphyrinogen IX => Protoporphyrin. Protoporphyrinogen IX + 3 Oxygen <=> Protoporphyrin + 3 Hydrogen peroxide (R03222, EC 1.3.3.4). Catalysed by protoporphyrinogen/coproporphyrinogen III oxidase: Ppox (108617180).
8. Protoporphyrin => Heme. Protoporphyrin + Fe2+ <=> Heme + 2 H+ (R00310, EC 4.98.1.1). Catalysed by protoporphyrin/coproporphyrin ferrochelatase: FeCH (108608890).

[Ubiquinone biosynthesis, eukaryotes, 4-hydroxybenzoate + polyprenyl-PP => ubiquinone (module M00128, complete in this genome)]
1. 4-Hydroxybenzoate + all-trans-Polyprenyl diphosphate => 4-Hydroxy-3-polyprenylbenzoate. all-trans-Polyprenyl diphosphate + 4-Hydroxybenzoate <=> 4-Hydroxy-3-polyprenylbenzoate + Diphosphate (R05000, EC 2.5.1.39). Catalysed by 4-hydroxybenzoate polyprenyltransferase: Coq2 (108621046).
2. 4-Hydroxy-3-polyprenylbenzoate => 3,4-Dihydroxy-5-polyprenylbenzoate. 4-Hydroxy-3-polyprenylbenzoate + 2 Reduced [2Fe-2S] ferredoxin + Oxygen + 2 H+ <=> 3,4-Dihydroxy-5-polyprenylbenzoate + 2 Oxidized [2Fe-2S] ferredoxin + H2O (R08770, EC 1.14.15.45). Catalysed by 4-hydroxy-3-polyprenylbenzoate 5-hydroxylase / 2-methoxy-6-polyprenylphenol 4-hydroxylase: Coq6 (108611331).
3. 3,4-Dihydroxy-5-polyprenylbenzoate => 3-Methoxy-4-hydroxy-5-polyprenylbenzoate. 3,4-Dihydroxy-5-polyprenylbenzoate + S-Adenosyl-L-methionine <=> 3-Methoxy-4-hydroxy-5-polyprenylbenzoate + S-Adenosyl-L-homocysteine (R08771, EC 2.1.1.114). Catalysed by polyprenyldihydroxybenzoate methyltransferase / 3-demethylubiquinol 3-O-methyltransferase: Coq3 (108612023).
4. 3-Methoxy-4-hydroxy-5-polyprenylbenzoate => 2-Polyprenyl-6-methoxyphenol. 3-Methoxy-4-hydroxy-5-polyprenylbenzoate <=> 2-Polyprenyl-6-methoxyphenol + CO2 (R08772, EC 4.1.1.130). Catalysed by 4-hydroxy-3-methoxy-5-polyprenylbenzoate decarboxylase: Coq4 (108613865).
5. 2-Polyprenyl-6-methoxyphenol => 2-Methoxy-6-all-trans-polyprenyl-1,4-benzoquinol. 2-Polyprenyl-6-methoxyphenol + 2 Reduced [2Fe-2S] ferredoxin + Oxygen + 2 H+ <=> 2-Methoxy-6-all-trans-polyprenyl-1,4-benzoquinol + 2 Oxidized [2Fe-2S] ferredoxin + H2O (R13426, EC 1.14.15.46). Catalysed by 4-hydroxy-3-polyprenylbenzoate 5-hydroxylase / 2-methoxy-6-polyprenylphenol 4-hydroxylase: Coq6.
6. 2-Methoxy-6-all-trans-polyprenyl-1,4-benzoquinol => 5-Methoxy-2-methyl-3-(all-trans-polyprenyl)benzene-1,4-diol. S-Adenosyl-L-methionine + 2-Methoxy-6-all-trans-polyprenyl-1,4-benzoquinol <=> S-Adenosyl-L-homocysteine + 5-Methoxy-2-methyl-3-(all-trans-polyprenyl)benzene-1,4-diol (R09737, EC 2.1.1.201). Catalysed by 2-methoxy-6-polyprenyl-1,4-benzoquinol methylase: Coq5 (108618751).
7. 5-Methoxy-2-methyl-3-(all-trans-polyprenyl)benzene-1,4-diol => 2-Polyprenyl-3-methyl-6-methoxy-1,4-benzoquinone. Reaction R13456. No gene is listed for this step.
8. 2-Polyprenyl-3-methyl-6-methoxy-1,4-benzoquinone => 2-Polyprenyl-3-methyl-5-hydroxy-6-methoxy-1,4-benzoquinone. 2-Polyprenyl-3-methyl-6-methoxy-1,4-benzoquinone + NADH + Oxygen <=> 2-Polyprenyl-3-methyl-5-hydroxy-6-methoxy-1,4-benzoquinone + NAD+ + H2O (R13408, EC 1.14.13.253). Catalysed by 3-demethoxyubiquinone 3-hydroxylase (NADH): Coq7 (108618547).
9. 2-Polyprenyl-3-methyl-5-hydroxy-6-methoxy-1,4-benzoquinone => Ubiquinone. 2-Polyprenyl-3-methyl-5-hydroxy-6-methoxy-1,4-benzoquinone + S-Adenosyl-L-methionine <=> Ubiquinone + S-Adenosyl-L-homocysteine (R08781, EC 2.1.1.64). Catalysed by polyprenyldihydroxybenzoate methyltransferase / 3-demethylubiquinol 3-O-methyltransferase: Coq3.

[Adenine ribonucleotide biosynthesis, IMP => ADP,ATP (module M00049, complete in this genome)]
1. IMP => N6-(1,2-Dicarboxyethyl)-AMP. GTP + IMP + L-Aspartate <=> GDP + Orthophosphate + N6-(1,2-Dicarboxyethyl)-AMP (R01135, EC 6.3.4.4). Catalysed by adenylosuccinate synthase: Adss (108615140).
2. N6-(1,2-Dicarboxyethyl)-AMP => AMP. N6-(1,2-Dicarboxyethyl)-AMP <=> Fumarate + AMP (R01083, EC 4.3.2.2). Catalysed by adenylosuccinate lyase: Adsl (108614124).
3. AMP => ADP. ATP + AMP <=> 2 ADP (R00127, EC 2.7.4.3). Catalysed by adenylate kinase: 108614466, 108614467, Ak2 (108616085); adenylate kinase: Ak6 (108615252). Alternatively: Nucleoside triphosphate + AMP <=> NDP + ADP (R00333, EC 2.7.4.10). Catalysed by nucleoside-triphosphate--adenylate kinase: Ak3 (108620460).
4. ADP => ATP. ATP + NDP <=> ADP + Nucleoside triphosphate (R00331, EC 2.7.4.6). Catalysed by nucleoside-diphosphate kinase: 108619264, nmdyn-D6 (108620628), awd (108620866).

[Pyrimidine ribonucleotide biosynthesis, UMP => UDP/UTP,CDP/CTP (module M00052, complete in this genome)]
1. UMP <=> UDP. ATP + UMP <=> ADP + UDP (R00158, EC 2.7.4.14). Catalysed by UMP-CMP kinase: Cmpk (108621448).
2. UDP <=> UTP. ATP + UDP <=> ADP + UTP (R00156, EC 2.7.4.6). Catalysed by nucleoside-diphosphate kinase: 108619264, nmdyn-D6, awd.
3. UTP => CTP. ATP + UTP + Ammonia <=> ADP + Orthophosphate + CTP (R00571, EC 6.3.4.2). Catalysed by CTP synthase: Ctps (108613752). Alternatively: ATP + UTP + L-Glutamine + H2O <=> ADP + Orthophosphate + CTP + L-Glutamate (R00573, EC 6.3.4.2). Catalysed by CTP synthase: Ctps.
4. CTP <=> CDP. ATP + CDP <=> ADP + CTP (R00570, EC 2.7.4.6). Catalysed by nucleoside-diphosphate kinase: 108619264, nmdyn-D6, awd.

[C1-unit interconversion, eukaryotes (module M00141, complete in this genome)]
1. Tetrahydrofolate => 5,10-Methylenetetrahydrofolate. 5,10-Methylenetetrahydrofolate + Glycine + H2O <=> Tetrahydrofolate + L-Serine (R00945, EC 2.1.2.1). Catalysed by glycine hydroxymethyltransferase: Shmt (108619692).
2. 5,10-Methylenetetrahydrofolate <=> 5,10-Methenyltetrahydrofolate. 5,10-Methylenetetrahydrofolate + NADP+ <=> 5,10-Methenyltetrahydrofolate + NADPH (R01220, EC 1.5.1.5). Catalysed by methylenetetrahydrofolate dehydrogenase (NADP+) / methenyltetrahydrofolate cyclohydrolase / formyltetrahydrofolate synthetase: pug (108608669). Alternatively: 5,10-Methylenetetrahydrofolate + NAD+ <=> 5,10-Methenyltetrahydrofolate + NADH (R01218, EC 1.5.1.15). Catalysed by methylenetetrahydrofolate dehydrogenase(NAD+) / 5,10-methenyltetrahydrofolate cyclohydrolase: Nmdmc (108608906).
3. 5,10-Methenyltetrahydrofolate <=> 10-Formyltetrahydrofolate. 5,10-Methenyltetrahydrofolate + H2O <=> 10-Formyltetrahydrofolate + H+ (R01655, EC 3.5.4.9). Catalysed by methylenetetrahydrofolate dehydrogenase (NADP+) / methenyltetrahydrofolate cyclohydrolase / formyltetrahydrofolate synthetase: pug; methylenetetrahydrofolate dehydrogenase(NAD+) / 5,10-methenyltetrahydrofolate cyclohydrolase: Nmdmc.
4. 10-Formyltetrahydrofolate => Tetrahydrofolate. Tetrahydrofolate + Formate + ATP <=> ADP + Orthophosphate + 10-Formyltetrahydrofolate (R00943, EC 6.3.4.3). Catalysed by methylenetetrahydrofolate dehydrogenase (NADP+) / methenyltetrahydrofolate cyclohydrolase / formyltetrahydrofolate synthetase: pug.

[Coenzyme A biosynthesis, pantothenate => CoA (module M00120, complete in this genome)]
1. Pantothenate => D-4'-Phosphopantothenate. ATP + Pantothenate <=> ADP + D-4'-Phosphopantothenate (R03018, EC 2.7.1.33). Catalysed by type II pantothenate kinase: 108611212, fbl (108620339).
2. D-4'-Phosphopantothenate => (R)-4'-Phosphopantothenoyl-L-cysteine. ATP + D-4'-Phosphopantothenate + L-Cysteine <=> AMP + Diphosphate + (R)-4'-Phosphopantothenoyl-L-cysteine (R04230, EC 6.3.2.51). Catalysed by phosphopantothenate---cysteine ligase (ATP): Ppcs (108621442).
3. (R)-4'-Phosphopantothenoyl-L-cysteine => Pantetheine 4'-phosphate. (R)-4'-Phosphopantothenoyl-L-cysteine <=> Pantetheine 4'-phosphate + CO2 (R03269, EC 4.1.1.36). Catalysed by phosphopantothenoylcysteine decarboxylase: Ppcdc (108616828).
4. Pantetheine 4'-phosphate => Dephospho-CoA. ATP + Pantetheine 4'-phosphate <=> Diphosphate + Dephospho-CoA (R03035, EC 2.7.7.3). Catalysed by phosphopantetheine adenylyltransferase / dephospho-CoA kinase: Ppat-Dpck (108612496).
5. Dephospho-CoA => CoA. ATP + Dephospho-CoA <=> ADP + CoA (R00130, EC 2.7.1.24). Catalysed by dephospho-CoA kinase: Dpck (108620729); phosphopantetheine adenylyltransferase / dephospho-CoA kinase: Ppat-Dpck.

[Molybdenum cofactor biosynthesis, GTP => molybdenum cofactor (module M00880, complete in this genome)]
1. GTP => (8S)-3',8-Cyclo-7,8-dihydroguanosine 5'-triphosphate. GTP + S-Adenosyl-L-methionine + Reduced acceptor <=> (8S)-3',8-Cyclo-7,8-dihydroguanosine 5'-triphosphate + 5'-Deoxyadenosine + L-Methionine + Acceptor (R09394, EC 4.1.99.22). Catalysed by GTP 3',8-cyclase / cyclic pyranopterin monophosphate synthase: Mocs1 (108613923).
2. (8S)-3',8-Cyclo-7,8-dihydroguanosine 5'-triphosphate => Precursor Z. (8S)-3',8-Cyclo-7,8-dihydroguanosine 5'-triphosphate + H2O <=> Precursor Z + Diphosphate (R11372, EC 4.6.1.17). Catalysed by GTP 3',8-cyclase / cyclic pyranopterin monophosphate synthase: Mocs1.
3. Precursor Z => Molybdopterin. Precursor Z + 2 Thiocarboxy-[sulfur-carrier protein] <=> Molybdopterin + 2 Sulfur-carrier protein (R09395, EC 2.8.1.12). Catalysed by molybdopterin synthase catalytic subunit: Mocs2B (108621597).
4. Molybdopterin => Adenylated molybdopterin. ATP + Molybdopterin <=> Diphosphate + Adenylated molybdopterin (R09726, EC 2.7.7.75). Catalysed by gephyrin: cin (108619689).
5. Adenylated molybdopterin => Molybdoenzyme molybdenum cofactor. Adenylated molybdopterin + Molybdate <=> Molybdoenzyme molybdenum cofactor + AMP + H2O (R09735, EC 2.10.1.1). Catalysed by gephyrin: cin.

[Lipoic acid biosynthesis, animals and bacteria, octanoyl-ACP => dihydrolipoyl-H => dihydrolipoyl-E2 (module M00883, complete in this genome)]
1. Octanoyl-[acp] => [Glycine cleavage system H]-N6-octanoyl-L-lysine. Octanoyl-[acp] + Glycine cleavage system H <=> [Glycine cleavage system H]-N6-octanoyl-L-lysine + Acyl-carrier protein (R12428, EC 2.3.1.181). Catalysed by lipoyl(octanoyl) transferase 2: Lipt2 (108616738).
2. [Glycine cleavage system H]-N6-octanoyl-L-lysine => Dihydrolipoylprotein. [Glycine cleavage system H]-N6-octanoyl-L-lysine + [Fe-S] cluster scaffold protein carrying a [4Fe-4S]2+ cluster + 2 S-Adenosyl-L-methionine + 2 Reduced [2Fe-2S] ferredoxin + 8 H+ <=> Dihydrolipoylprotein + [Fe-S] cluster scaffold protein + 2 Hydrogen sulfide + 4 Fe2+ + 2 L-Methionine + 2 5'-Deoxyadenosine + 2 Oxidized [2Fe-2S] ferredoxin (R12424, EC 2.8.1.8). Catalysed by lipoyl synthase: Las (108612553).
3. Dihydrolipoylprotein => Enzyme N6-(dihydrolipoyl)lysine. Dihydrolipoylprotein + Lipoyl-carrier protein E2 <=> Glycine cleavage system H + Enzyme N6-(dihydrolipoyl)lysine (R12432, EC 2.3.1.204). Catalysed by lipoyltransferase 1: Lipt1 (108616413).

[Glutathione biosynthesis, glutamate => glutathione (module M00118, complete in this genome)]
1. L-Glutamate => gamma-L-Glutamyl-L-cysteine. ATP + L-Glutamate + L-Cysteine <=> ADP + Orthophosphate + gamma-L-Glutamyl-L-cysteine (R00894, EC 6.3.2.2). Catalysed by glutamate---cysteine ligase catalytic subunit: Gclc (108618992); glutamate---cysteine ligase regulatory subunit: Gclm (108608677).
2. gamma-L-Glutamyl-L-cysteine => Glutathione. ATP + gamma-L-Glutamyl-L-cysteine + Glycine <=> ADP + Orthophosphate + Glutathione (R00497, EC 6.3.2.3). Catalysed by glutathione synthase: 108619591.

[De novo pyrimidine biosynthesis, glutamine (+ PRPP) => UMP (module M00051, partly present)]
1. L-Glutamine => Carbamoyl phosphate. 2 ATP + L-Glutamine + HCO3- + H2O <=> 2 ADP + Orthophosphate + L-Glutamate + Carbamoyl phosphate (R00575, EC 6.3.5.5). Catalysed by carbamoyl-phosphate synthase / aspartate carbamoyltransferase / dihydroorotase: r (108618190).
2. Carbamoyl phosphate => N-Carbamoyl-L-aspartate. Carbamoyl phosphate + L-Aspartate <=> Orthophosphate + N-Carbamoyl-L-aspartate (R01397, EC 2.1.3.2). Catalysed by carbamoyl-phosphate synthase / aspartate carbamoyltransferase / dihydroorotase: r.
3. N-Carbamoyl-L-aspartate => (S)-Dihydroorotate. (S)-Dihydroorotate + H2O <=> N-Carbamoyl-L-aspartate (R01993, EC 3.5.2.3). Catalysed by carbamoyl-phosphate synthase / aspartate carbamoyltransferase / dihydroorotase: r.
4. (S)-Dihydroorotate => Orotate. (S)-Dihydroorotate + Quinone <=> Orotate + Hydroquinone (R01868, EC 1.3.5.2). Catalysed by dihydroorotate dehydrogenase: 108619939, Dhod (108621242).
5. Orotate + 5-Phospho-alpha-D-ribose 1-diphosphate => Orotidine 5'-phosphate. Orotidine 5'-phosphate + Diphosphate <=> Orotate + 5-Phospho-alpha-D-ribose 1-diphosphate (R01870, EC 2.4.2.10). Catalysed by uridine monophosphate synthetase: r-l (108621374).
6. Orotidine 5'-phosphate => UMP. Orotidine 5'-phosphate <=> UMP + CO2 (R00965, EC 4.1.1.23). Catalysed by uridine monophosphate synthetase: r-l.

[Heme biosynthesis, bacteria, glutamyl-tRNA => coproporphyrin III => heme (module M00926, partly present)]
1. L-Glutamyl-tRNA(Glu) => (S)-4-Amino-5-oxopentanoate. Reaction R04109. No gene is listed for this step.
2. (S)-4-Amino-5-oxopentanoate => 5-Aminolevulinate. Reaction R02272. No gene is listed for this step.
3. 5-Aminolevulinate => Porphobilinogen. Reaction R00036 (Pbgs), as in step 2 of module M00868.
4. Porphobilinogen => Hydroxymethylbilane. Reaction R00084 (Hmbs), as in step 3 of module M00868.
5. Hydroxymethylbilane => Uroporphyrinogen III. Reaction R03165 (Uros1), as in step 4 of module M00868.
6. Uroporphyrinogen III => Coproporphyrinogen III. Reaction R03197 (Urod), as in step 5 of module M00868.
7. Coproporphyrinogen III => Coproporphyrin III. Coproporphyrinogen III + 3 Oxygen <=> Coproporphyrin III + 3 Hydrogen peroxide (R04178, EC 1.3.3.15). Catalysed by protoporphyrinogen/coproporphyrinogen III oxidase: Ppox.
8. Coproporphyrin III => Fe-coproporphyrin III. Fe-coproporphyrin III + 2 H+ <=> Coproporphyrin III + Fe2+ (R11329, EC 4.99.1.9). Catalysed by protoporphyrin/coproporphyrin ferrochelatase: FeCH.
9. Fe-coproporphyrin III => Heme. Reaction R11522. No gene is listed for this step.

[Ascorbate biosynthesis, animals, glucose-1P => ascorbate (module M00129, partly present)]
1. D-Glucose 1-phosphate => UDP-glucose. UTP + D-Glucose 1-phosphate <=> Diphosphate + UDP-glucose (R00289, EC 2.7.7.9). Catalysed by UTP--glucose-1-phosphate uridylyltransferase: UGP (108612917).
2. UDP-glucose => UDP-glucuronate. UDP-glucose + H2O + 2 NAD+ <=> UDP-glucuronate + 2 NADH + 2 H+ (R00286, EC 1.1.1.22). Catalysed by UDPglucose 6-dehydrogenase: sgl (108613553).
3. UDP-glucuronate => beta-D-Glucuronoside. UDP-glucuronate + ROH <=> UDP + beta-D-Glucuronoside (R01383, EC 2.4.1.17). Catalysed by glucuronosyltransferase: 108609450, 108609549, Ugt36D1 (108609671), Ugt36A1 (108610005), Ugt37D1 (108610833), Ugt307A1 (108610947), Ugt36F1 (108610960), Ugt301D1 (108611558), 108614249, Ugt305A1 (108614718), 108616208, Ugt49C1 (108616209), Ugt317A1 (108617206), 108620819, 108621622, Ugt49B2 (108621715).
4. beta-D-Glucuronoside => D-Glucuronate. H2O + beta-D-Glucuronoside <=> D-Glucuronate + Alcohol (R01478, EC 3.2.1.31). Catalysed by beta-glucuronidase: 108616970, 108616971.
5. D-Glucuronate => L-Gulonate. L-Gulonate + NADP+ <=> D-Glucuronate + NADPH + H+ (R01481, EC 1.1.1.2). Catalysed by alcohol dehydrogenase (NADP+): 108621143.
6. L-Gulonate => L-Gulono-1,4-lactone. Reaction R02933. No gene is listed for this step.
7. L-Gulono-1,4-lactone => Ascorbate. Reaction R03184 then R00647 or R10053. No gene is listed for this step.

[NAD biosynthesis, tryptophan => quinolinate => NAD (module M00912, partly present)]
1. L-Tryptophan => L-Formylkynurenine. L-Tryptophan + Oxygen <=> L-Formylkynurenine (R00678, EC 1.13.11.11). Catalysed by tryptophan 2,3-dioxygenase: v (108620151).
2. L-Formylkynurenine => L-Kynurenine. L-Formylkynurenine + H2O <=> Formate + L-Kynurenine (R01959, EC 3.5.1.9). Catalysed by arylformamidase: KFase (108611240).
3. L-Kynurenine => 3-Hydroxy-L-kynurenine. L-Kynurenine + Oxygen + NADPH + H+ <=> 3-Hydroxy-L-kynurenine + NADP+ + H2O (R01960, EC 1.14.13.9). Catalysed by kynurenine 3-monooxygenase: cn (108615546).
4. 3-Hydroxy-L-kynurenine => 3-Hydroxyanthranilate. Reaction R02668. No gene is listed for this step.
5. 3-Hydroxyanthranilate => 2-Amino-3-carboxymuconate semialdehyde. Reaction R02665. No gene is listed for this step.
6. 2-Amino-3-carboxymuconate semialdehyde => Quinolinate. Quinolinate + H2O <=> 2-Amino-3-carboxymuconate semialdehyde (R04293). Non-enzymatic.
7. Quinolinate => Nicotinate D-ribonucleotide. Reaction R03348. No gene is listed for this step.
8. Nicotinate D-ribonucleotide => Deamino-NAD+. ATP + Nicotinate D-ribonucleotide <=> Diphosphate + Deamino-NAD+ (R03005, EC 2.7.7.1, 2.7.7.18). Catalysed by nicotinamide mononucleotide adenylyltransferase: Nmnat (108617608).
9. Deamino-NAD+ => NAD+. ATP + Deamino-NAD+ + L-Glutamine + H2O <=> AMP + Diphosphate + NAD+ + L-Glutamate (R00257, EC 6.3.5.1). Catalysed by NAD+ synthase (glutamine-hydrolysing): Nadsyn (108617788).

[Lipoic acid biosynthesis, plants and bacteria, octanoyl-ACP => dihydrolipoyl-E2/H (module M00881, partly present)]
1. Octanoyl-[acp] => [Lipoyl-carrier protein E2]-N6-octanoyl-L-lysine. Octanoyl-[acp] + Lipoyl-carrier protein E2 <=> [Lipoyl-carrier protein E2]-N6-octanoyl-L-lysine + Acyl-carrier protein (R12427, EC 2.3.1.181). Catalysed by lipoyltransferase 1: Lipt1.
2. [Lipoyl-carrier protein E2]-N6-octanoyl-L-lysine => Enzyme N6-(dihydrolipoyl)lysine. [Lipoyl-carrier protein E2]-N6-octanoyl-L-lysine + [Fe-S] cluster scaffold protein carrying a [4Fe-4S]2+ cluster + 2 S-Adenosyl-L-methionine + 2 Reduced [2Fe-2S] ferredoxin + 8 H+ <=> Enzyme N6-(dihydrolipoyl)lysine + [Fe-S] cluster scaffold protein + 2 Hydrogen sulfide + 4 Fe2+ + 2 L-Methionine + 2 5'-Deoxyadenosine + 2 Oxidized [2Fe-2S] ferredoxin (R12423, EC 2.8.1.8). Catalysed by lipoyl synthase: Las.
3. From the substrate of step 1: Octanoyl-[acp] => [Glycine cleavage system H]-N6-octanoyl-L-lysine. Reaction R12428 (Lipt2), as in step 1 of module M00883.
4. [Glycine cleavage system H]-N6-octanoyl-L-lysine => Dihydrolipoylprotein. Reaction R12424 (Las), as in step 2 of module M00883.

[Further reactions]
L-Glutamate => L-Glutamyl-tRNA(Glu). tRNA(Glu) + L-Glutamate + ATP <=> L-Glutamyl-tRNA(Glu) + Diphosphate + AMP (R05578, EC 6.1.1.17). Catalysed by glutamyl-tRNA synthetase: GluRS-m (108613588); bifunctional glutamyl/prolyl-tRNA synthetase: GluProRS (108612754).
Malonyl-[acp] methyl ester => 3-Ketoglutaryl-[acp] methyl ester. Malonyl-[acp] methyl ester + Malonyl-[acyl-carrier protein] <=> 3-Ketoglutaryl-[acp] methyl ester + CO2 + Acyl-carrier protein (R10115, EC 2.3.1.179). Catalysed by 3-oxoacyl-[acyl-carrier-protein] synthase II: 108616856.
Glutaryl-[acp] methyl ester => 3-Ketopimeloyl-[acp] methyl ester. Glutaryl-[acp] methyl ester + Malonyl-[acyl-carrier protein] <=> 3-Ketopimeloyl-[acp] methyl ester + CO2 + Acyl-carrier protein (R10119, EC 2.3.1.179). Catalysed by 3-oxoacyl-[acyl-carrier-protein] synthase II: 108616856.
Riboflavin => FMN. ATP + Riboflavin <=> ADP + FMN (R00549, EC 2.7.1.26). Catalysed by riboflavin kinase: Rfk (108621897).
FMN => FAD. ATP + FMN <=> Diphosphate + FAD (R00161, EC 2.7.7.2). Catalysed by FAD synthetase: 108619604.
5-Methoxy-2-methyl-3-(all-trans-polyprenyl)benzene-1,4-diol => 3-Demethylubiquinol. 5-Methoxy-2-methyl-3-(all-trans-polyprenyl)benzene-1,4-diol + Reduced acceptor + Oxygen <=> 3-Demethylubiquinol + Acceptor + H2O (R12067, EC 1.14.99.60). Catalysed by 3-demethoxyubiquinol 3-hydroxylase: Coq7.
D-Fructose 6-phosphate => D-Mannose 6-phosphate. D-Mannose 6-phosphate <=> D-Fructose 6-phosphate (R00772, EC 5.3.1.8). Catalysed by mannose-6-phosphate isomerase: Mpi (108618486).
D-Mannose 6-phosphate <=> D-Mannose 1-phosphate (R01818, EC 5.4.2.8). Catalysed by phosphomannomutase: Pmm2 (108612861).
D-Mannose 1-phosphate => GDP-mannose. GTP + D-Mannose 1-phosphate <=> Diphosphate + GDP-mannose (R00885, EC 2.7.7.13). Catalysed by mannose-1-phosphate guanylyltransferase: Gmppa (108616907), Gmppb (108621012).
Dihydropteroate => Dihydrofolate. ATP + Dihydropteroate + L-Glutamate <=> ADP + Orthophosphate + Dihydrofolate (R02237, EC 6.3.2.17). Catalysed by folylpolyglutamate synthase: Fpgs2 (108611822), Fpgs1 (108618578).
Dihydrofolate <=> Tetrahydrofolate. Tetrahydrofolate + NAD+ <=> Dihydrofolate + NADH + H+ (R00936, EC 1.5.1.3). Catalysed by dihydrofolate reductase: Dhfr (108613433).
Dihydrofolate <=> Tetrahydrofolate. Tetrahydrofolate + NADP+ <=> Dihydrofolate + NADPH + H+ (R00939, EC 1.5.1.3). Catalysed by dihydrofolate reductase: Dhfr.
2-Oxo-3-hydroxy-4-phosphobutanoate <=> O-Phospho-4-hydroxy-L-threonine. O-Phospho-4-hydroxy-L-threonine + 2-Oxoglutarate <=> 2-Oxo-3-hydroxy-4-phosphobutanoate + L-Glutamate (R05085, EC 2.6.1.52). Catalysed by phosphoserine aminotransferase: 108616062.
Pyridoxine phosphate => Pyridoxal phosphate. Pyridoxine phosphate + Oxygen <=> Hydrogen peroxide + Pyridoxal phosphate (R00278, EC 1.4.3.5). Catalysed by pyridoxamine 5'-phosphate oxidase: 108612903, sgll (108612910).
Thiamin monophosphate => Thiamine. Thiamin monophosphate + H2O <=> Thiamine + Orthophosphate (R02135, EC 3.1.3.1). Catalysed by alkaline phosphatase: Alp5 (108608588), phu (108609313), Alp9 (108613508), Alp10 (108613509), Alp1 (108613990), Alp7 (108615460), 108616378, Alp6 (108617477), Alp12 (108619318), Alp11 (108619822), Alp4 (108621546), Alp13 (108621656).
Thiamine => Thiamin diphosphate. ATP + Thiamine <=> AMP + Thiamin diphosphate (R00619, EC 2.7.6.2). Catalysed by thiamine pyrophosphokinase: 108613835.
3-Aminopropanal => beta-Alanine. 3-Aminopropanal + NAD+ + H2O <=> beta-Alanine + NADH + H+ (R00904, EC 1.2.1.3). Catalysed by aldehyde dehydrogenase (NAD+): 108610521, Aldh (108611092), 108621109.
7,8-Dihydroneopterin 3'-triphosphate => 7,8-Dihydroneopterin. 7,8-Dihydroneopterin 3'-triphosphate + 3 H2O <=> 7,8-Dihydroneopterin + 3 Orthophosphate (R04620, EC 3.1.3.1). Catalysed by alkaline phosphatase: Alp5, phu, Alp9, Alp10, Alp1, Alp7, 108616378, Alp6, Alp12, Alp11, Alp4, Alp13.
Phylloquinol => Vitamin K1 epoxide. Gla protein + Vitamin K1 epoxide + H2O <=> Gla protein precursor + Phylloquinol + CO2 + Oxygen (R05144, EC 4.1.1.90). Catalysed by vitamin K-dependent gamma-carboxylase: GC (108614065).
Heme => Heme O. Heme + H2O + trans,trans-Farnesyl diphosphate <=> Heme O + Diphosphate (R07411, EC 2.5.1.141). Catalysed by heme o synthase: Cox10 (108611439).
Heme O => Heme A. Heme O + H2O + 2 Acceptor <=> Heme A + 2 Reduced acceptor (R07412, EC 1.17.99.9). Catalysed by heme a synthase: 108616843.
GTP => 7,8-Dihydroneopterin 3'-triphosphate. GTP + H2O <=> 7,8-Dihydroneopterin 3'-triphosphate + Formate (R00424, EC 3.5.4.16). Catalysed by GTP cyclohydrolase IA: Pu (108616486).
7,8-Dihydroneopterin 3'-triphosphate => 6-Pyruvoyltetrahydropterin. 7,8-Dihydroneopterin 3'-triphosphate <=> 6-Pyruvoyltetrahydropterin + Triphosphate (R04286, EC 4.2.3.12). Catalysed by 6-pyruvoyltetrahydropterin/6-carboxytetrahydropterin synthase: pr (108609945).
6-Pyruvoyltetrahydropterin => Tetrahydrobiopterin. Tetrahydrobiopterin + 2 NADP+ <=> 6-Pyruvoyltetrahydropterin + 2 NADPH + 2 H+ (R08208, EC 1.1.1.153). Catalysed by sepiapterin reductase: 108620013, Sptr (108620014).
Menaquinol => 2,3-Epoxymenaquinone. 2,3-Epoxymenaquinone + Gla protein + H2O <=> Menaquinol + Gla protein precursor + CO2 + Oxygen (R09991, EC 4.1.1.90). Catalysed by vitamin K-dependent gamma-carboxylase: GC.
NAD+ => NADP+. ATP + NAD+ <=> ADP + NADP+ (R00104, EC 2.7.1.23). Catalysed by NAD+ kinase: Nadk2 (108615367), Nadk1a (108615611), Nadk1b (108615615).
Dihydrofolate <=> Folate. Dihydrofolate + NAD+ <=> Folate + NADH + H+ (R02235, EC 1.5.1.3). Catalysed by dihydrofolate reductase: Dhfr.
Folate => Tetrahydrofolate. Tetrahydrofolate + 2 NAD+ <=> Folate + 2 NADH + 2 H+ (R00937, EC 1.5.1.3). Catalysed by dihydrofolate reductase: Dhfr.
Tetrahydrofolate <=> THF-L-glutamate. ATP + Tetrahydrofolate + L-Glutamate <=> ADP + Orthophosphate + THF-L-glutamate (R00942, EC 6.3.2.17). Catalysed by folylpolyglutamate synthase: Fpgs2, Fpgs1.
Folate => Tetrahydrofolate. Tetrahydrofolate + 2 NADP+ <=> Folate + 2 NADPH + 2 H+ (R00940, EC 1.5.1.3). Catalysed by dihydrofolate reductase: Dhfr.
Dihydrofolate <=> Folate. Dihydrofolate + NADP+ <=> Folate + NADPH + H+ (R02236, EC 1.5.1.3). Catalysed by dihydrofolate reductase: Dhfr.
Enzyme N6-(dihydrolipoyl)lysine <=> Enzyme N6-(lipoyl)lysine. Enzyme N6-(dihydrolipoyl)lysine + NAD+ <=> Enzyme N6-(lipoyl)lysine + NADH + H+ (R07618, EC 1.8.1.4). Catalysed by dihydrolipoyl dehydrogenase: 108614286.
Pyridoxal <=> Pyridoxal phosphate. Pyridoxal phosphate + H2O <=> Pyridoxal + Orthophosphate (R00173, EC 3.1.3.74). Catalysed by pyridoxal phosphate phosphatase PHOSPHO2: 108618447, 108618461.
Pyridoxal <=> Pyridoxal phosphate. ATP + Pyridoxal <=> ADP + Pyridoxal phosphate (R00174, EC 2.7.1.35). Catalysed by pyridoxine kinase: Pdxk (108613254).
L-Methionine => S-Adenosyl-L-methionine. Orthophosphate + Diphosphate + S-Adenosyl-L-methionine <=> ATP + L-Methionine + H2O (R00177, EC 2.5.1.6). Catalysed by S-adenosylmethionine synthetase: Sam-S (108610550).
Nicotinate => Nicotinate D-ribonucleotide. Nicotinate D-ribonucleotide + Diphosphate + ADP + Orthophosphate <=> Nicotinate + 5-Phospho-alpha-D-ribose 1-diphosphate + ATP + H2O + H+ (R01724, EC 6.3.4.21). Catalysed by nicotinate phosphoribosyltransferase: Naprt (108609742).
Pyridoxine <=> Pyridoxine phosphate. ATP + Pyridoxine <=> ADP + Pyridoxine phosphate (R01909, EC 2.7.1.35). Catalysed by pyridoxine kinase: Pdxk.
Pyridoxine <=> Pyridoxine phosphate. Pyridoxine + Orthophosphate <=> Pyridoxine phosphate + H2O (R01911, EC 3.1.3.74). Catalysed by pyridoxal phosphate phosphatase PHOSPHO2: 108618447, 108618461.
Retinol <=> Retinal. Retinol + NAD+ <=> Retinal + NADH + H+ (R02124, EC 1.1.1.105). Catalysed by all-trans-retinol dehydrogenase (NAD+): 108610840, 108611423, 108611934, Ldsdh1 (108619807).
3-(4-Hydroxyphenyl)pyruvate => Homogentisate. 3-(4-Hydroxyphenyl)pyruvate + Oxygen <=> Homogentisate + CO2 (R02521, EC 1.13.11.27). Catalysed by 4-hydroxyphenylpyruvate dioxygenase: Hpd (108613498).
L-Cysteine => [Enzyme]-S-sulfanylcysteine. [Enzyme]-cysteine + L-Cysteine <=> [Enzyme]-S-sulfanylcysteine + L-Alanine (R07460, EC 2.8.1.7). Catalysed by cysteine desulfurase: 108611758.
Retinol <=> Retinal. Retinol + NADP+ <=> Retinal + NADPH + H+ (R08379, EC 1.1.1.300). Catalysed by retinol dehydrogenase 13: 108616195, 108616196, naz (108620092).
7,8-Dihydrobiopterin => Tetrahydrobiopterin. Tetrahydrobiopterin + NADP+ <=> 7,8-Dihydrobiopterin + NADPH + H+ (R11765, EC 1.5.1.3). Catalysed by dihydrofolate reductase: Dhfr.
THF-polyglutamate <=> THF-polyglutamate. ATP + THF-polyglutamate(n) + L-Glutamate <=> ADP + Orthophosphate + THF-polyglutamate(n+1) (R04241, EC 6.3.2.17). Catalysed by folylpolyglutamate synthase: Fpgs2, Fpgs1.
THF-polyglutamate => Tetrahydrofolate. THF-polyglutamate + (n-1) H2O <=> Tetrahydrofolate + (n-1) L-Glutamate (R04242, EC 3.4.19.9). Catalysed by gamma-glutamyl hydrolase: l(3)72Dr (108612709), l(3)72Dp (108614335).

[Modules complete in this genome]
Ubiquinone biosynthesis, eukaryotes, 4-hydroxybenzoate + polyprenyl-PP => ubiquinone (M00128)
Adenine ribonucleotide biosynthesis, IMP => ADP,ATP (M00049)
Pyrimidine ribonucleotide biosynthesis, UMP => UDP/UTP,CDP/CTP (M00052)
C1-unit interconversion, eukaryotes (M00141)
Glutathione biosynthesis, glutamate => glutathione (M00118)
Coenzyme A biosynthesis, pantothenate => CoA (M00120)
Heme biosynthesis, animals and fungi, glycine => heme (M00868)
Tetrahydrobiopterin biosynthesis, GTP => BH4 (M00842)
Lipoic acid biosynthesis, eukaryotes, octanoyl-ACP => dihydrolipoyl-H (M00882)
Lipoic acid biosynthesis, animals and bacteria, octanoyl-ACP => dihydrolipoyl-H => dihydrolipoyl-E2 (M00883)
Molybdenum cofactor biosynthesis, GTP => molybdenum cofactor (M00880)
